Pathway: Carbon metabolism - Platalea leucorodia (Eurasian spoonbill)
KEGG pathway plec01200
Organism: Platalea leucorodia (Eurasian spoonbill) (Eukaryotes > Animals > Birds > Pelecaniformes)
Derived from the reference map by orthology, which does not show that the pathway is active here.
Only part of this genome's gene assignments is listed here.
Class: Pathway map

Carbon metabolism is the most basic aspect of life. This map presents an overall view of central carbon metabolism, where the number of carbons is shown for each compound denoted by a circle, excluding a cofactor (CoA, CoM, THF, or THMPT) that is replaced by an asterisk. The map contains carbon utilization pathways of glycolysis (map00010), pentose phosphate pathway (map00030), and citrate cycle (map00020), and six known carbon fixation pathways (map00710 and map00720) as well as some pathways of methane metabolism (map00680). The six carbon fixation pathways are: (1) reductive pentose phosphate cycle (Calvin cycle) in plants and cyanobacteria that perform oxygenic photosynthesis, (2) reductive citrate cycle in photosynthetic green sulfur bacteria and some chemolithoautotrophs, (3) 3-hydroxypropionate bi-cycle in photosynthetic green nonsulfur bacteria, two variants of 4-hydroxybutyrate pathways in Crenarchaeota called (4) hydroxypropionate-hydroxybutyrate cycle and (5) dicarboxylate-hydroxybutyrate cycle, and (6) reductive acetyl-CoA pathway in methanogenic bacteria.

Glycolysis, core module involving three-carbon compounds (module M00002, partly present)
(1) Glycerone phosphate <=> D-Glyceraldehyde 3-phosphate. D-Glyceraldehyde 3-phosphate <=> Glycerone phosphate (R01015, EC 5.3.1.1). Catalysed by triosephosphate isomerase (TIM): TPI1 (309601397).
(2) D-Glyceraldehyde 3-phosphate <=> 3-Phospho-D-glyceroyl phosphate. Reaction R01061 or R01063.
(3) 3-Phospho-D-glyceroyl phosphate <=> 3-Phospho-D-glycerate. Reaction R01512.
(4) 3-Phospho-D-glycerate <=> 2-Phospho-D-glycerate. 2-Phospho-D-glycerate <=> 3-Phospho-D-glycerate (R01518, EC 5.4.2.11). Catalysed by 2,3-bisphosphoglycerate-dependent phosphoglycerate mutase: PGAM1 (309589182).
(5) 2-Phospho-D-glycerate <=> Phosphoenolpyruvate. 2-Phospho-D-glycerate <=> Phosphoenolpyruvate + H2O (R00658, EC 4.2.1.11). Catalysed by enolase 4: ENO4 (309589029).
(6) Phosphoenolpyruvate => Pyruvate. ATP + Pyruvate <=> ADP + Phosphoenolpyruvate (R00200, EC 2.7.1.40). Catalysed by pyruvate kinase: PKM (309595352).

Glycine cleavage system (module M00621, partly present)
(1) Glycine + Lipoylprotein => [Protein]-S8-aminomethyldihydrolipoyllysine + CO2. Reaction R03425.
(2) [Protein]-S8-aminomethyldihydrolipoyllysine + Tetrahydrofolate <=> Dihydrolipoylprotein + 5,10-Methylenetetrahydrofolate + Ammonia (R04125, EC 2.1.2.10). Catalysed by glycine cleavage system T protein (aminomethyltransferase): AMT (309595470).
(3) Dihydrolipoylprotein => Lipoylprotein. Dihydrolipoylprotein + NAD+ <=> Lipoylprotein + NADH + H+ (R03815, EC 1.8.1.4). Catalysed by dihydrolipoyl dehydrogenase: DLD (309590070).
(4) From the substrate of step 2: Glycine + Tetrahydrofolate => Ammonia + 5,10-Methylenetetrahydrofolate. Glycine + Tetrahydrofolate + NAD+ <=> 5,10-Methylenetetrahydrofolate + Ammonia + CO2 + NADH + H+ (R01221, EC 1.4.1.27). Catalysed by dihydrolipoyl dehydrogenase: DLD; glycine cleavage system T protein (aminomethyltransferase): AMT.

Pentose phosphate pathway, oxidative phase, glucose-6P => ribulose-5P (module M00006, partly present)
(1) beta-D-Glucose 6-phosphate => D-Glucono-1,5-lactone 6-phosphate. Reaction R02736 or R10907.
(2) D-Glucono-1,5-lactone 6-phosphate => 6-Phospho-D-gluconate. Reaction R02035.
(3) 6-Phospho-D-gluconate => D-Ribulose 5-phosphate. 6-Phospho-D-gluconate + NADP+ <=> D-Ribulose 5-phosphate + CO2 + NADPH + H+ (R01528, EC 1.1.1.44). Catalysed by 6-phosphogluconate dehydrogenase: PGD (309598341). Alternatively: 6-Phospho-D-gluconate + NAD+ <=> D-Ribulose 5-phosphate + CO2 + NADH + H+ (R10221, EC 1.1.1.343). Catalysed by 6-phosphogluconate dehydrogenase: PGD.

Further reactions
Propanoyl-CoA => (S)-Methylmalonyl-CoA. ATP + Propanoyl-CoA + HCO3- <=> ADP + Orthophosphate + (S)-Methylmalonyl-CoA (R01859, EC 6.4.1.3). Catalysed by propionyl-CoA carboxylase beta subunit: PCCB (309594165).
(R)-Methylmalonyl-CoA <=> Succinyl-CoA (R00833, EC 5.4.99.2). Catalysed by methylmalonyl-CoA mutase: MMUT (309588379).
Fumarate <=> (S)-Malate. (S)-Malate <=> Fumarate + H2O (R01082, EC 4.2.1.2). Catalysed by fumarate hydratase, class II: FH (309591604).
Pyruvate => Oxaloacetate. ATP + Pyruvate + HCO3- <=> ADP + Orthophosphate + Oxaloacetate (R00344, EC 6.4.1.1). Catalysed by pyruvate carboxylase: LOC309604216 (309604216).
alpha-D-Glucose => alpha-D-Glucose 6-phosphate. ATP + alpha-D-Glucose <=> ADP + alpha-D-Glucose 6-phosphate (R01786, EC 2.7.1.1). Catalysed by hexokinase: HK1 (309590026), LOC309590027 (309590027), HK3 (309596126), LOC309601860 (309601860), LOC309602873 (309602873).
Acetate => Acetyl-CoA. ATP + Acetate + CoA <=> AMP + Diphosphate + Acetyl-CoA (R00235, EC 6.2.1.1). Catalysed by acetyl-CoA synthetase: ACSS1 (309587974), LOC309593215 (309593215), ACSS2 (309596966).
Propanoyl-CoA => Propenoyl-CoA. Propanoyl-CoA + Oxygen <=> Propenoyl-CoA + Hydrogen peroxide (R12356, EC 1.3.3.6). Catalysed by acyl-CoA oxidase: ACOX3 (309592410), ACOX1 (309597328).
3-Hydroxypropionyl-CoA => 3-Hydroxypropanoate. 3-Hydroxypropanoate + CoA <=> 3-Hydroxypropionyl-CoA + H2O (R03158, EC 3.1.2.4). Catalysed by 3-hydroxyisobutyryl-CoA hydrolase: HIBCH (309591184).
Glycerone => Glycerone phosphate. ATP + Glycerone <=> ADP + Glycerone phosphate (R01011, EC 2.7.1.29). Catalysed by triose/dihydroxyacetone kinase / FAD-AMP lyase (cyclizing): TKFC (309593407).
O-Phospho-L-serine => L-Serine. O-Phospho-L-serine + H2O <=> L-Serine + Orthophosphate (R00582, EC 3.1.3.3). Catalysed by phosphoserine phosphatase: PSPH (309598097).
Citrate <=> Isocitrate (R01324, EC 4.2.1.3). Catalysed by aconitate hydratase: ACO2 (309589795), ACO1 (309602298).
Succinyl-CoA <=> Succinate. GTP + Succinate + CoA <=> GDP + Orthophosphate + Succinyl-CoA (R00432, EC 6.2.1.4). Catalysed by succinyl-CoA synthetase alpha subunit: SUCLG1 (309591941); succinyl-CoA synthetase beta subunit: SUCLG2 (309594979), SUCLA2 (309604284).
Succinyl-CoA <=> Succinate. ITP + Succinate + CoA <=> IDP + Orthophosphate + Succinyl-CoA (R00727, EC 6.2.1.4). Catalysed by succinyl-CoA synthetase alpha subunit: SUCLG1; succinyl-CoA synthetase beta subunit: SUCLG2, SUCLA2.
Pyruvate => Acetyl-CoA. Pyruvate + CoA + NAD+ <=> Acetyl-CoA + CO2 + NADH + H+ (R00209, EC 1.2.1.104). Catalysed by dihydrolipoyl dehydrogenase: DLD.
Butanoyl-CoA => Crotonoyl-CoA. Butanoyl-CoA + FAD <=> FADH2 + Crotonoyl-CoA (R01175, EC 1.3.3.6). Catalysed by acyl-CoA oxidase: ACOX3, ACOX1.
2-Oxoglutarate => Succinyl-CoA. 2-Oxoglutarate + CoA + NAD+ <=> Succinyl-CoA + CO2 + NADH + H+ (R08549, EC 1.2.1.105). Catalysed by dihydrolipoyl dehydrogenase: DLD.
L-Serine => Ammonia + Pyruvate. L-Serine <=> Pyruvate + Ammonia (R00220, EC 4.3.1.19). Catalysed by threonine dehydratase: LOC309589202 (309589202).
D-Gluconic acid => 6-Phospho-D-gluconate. ATP + D-Gluconic acid <=> ADP + 6-Phospho-D-gluconate (R01737, EC 2.7.1.12). Catalysed by gluconokinase: IDNK (309603098).
D-Glucono-1,5-lactone => D-Gluconic acid. D-Glucono-1,5-lactone + H2O <=> D-Gluconic acid (R01519, EC 3.1.1.17). Catalysed by gluconolactonase: LOC309587053 (309587053).
